One subsystem of Paracoccus_MinimalMedia_exchanges (Riemer1818/cattlelyst_models_2021), a genome-scale metabolic model of Paracoccus denitrificans: 16 reactions and 16 genes.
The model file names no subsystems; reactions are grouped by the subsystem or pathway that their identifiers have in BiGG, VMH, KEGG or MetaCyc, so a group may be only a fragment of its pathway.

1. NADPH:NAD+ oxidoreductase (B-specific), EC 1.6.1.1, 1.6.1.2, 1.6.1.3
   NAD + NADPH ⇌ NADH + NADP  (cytosol_0)
   Genes: fig|266.10.peg.2131

2. ATP:NAD+ 2'-phosphotransferase, EC 2.7.1.23
   ATP + NAD ⇌ NADP + ADP + H+  (cytosol_0)
   Genes: fig|266.10.peg.4418

3. L aspartate oxygen oxidoreductase, EC 1.4.3.16
   O2 + L-Aspartate → H2O2 + H+ + Iminoaspartate  (cytosol_0)
   Genes: fig|266.10.peg.3587

4. glycerone phosphate iminosuccinate alkyltransferase cyclizing, EC 2.5.1.72
   Glycerone-phosphate + Iminoaspartate → 2 H2O + Phosphate + Quinolinate  (cytosol_0)
   Genes: fig|266.10.peg.3588

5. Nicotinate nucleotide pyrophosphate phosphoribosyltransferase carboxylating, EC 2.4.2.19
   H+ + PRPP + Quinolinate → CO2 + PPi + Nicotinate ribonucleotide  (cytosol_0)
   Genes: fig|266.10.peg.3586

6. Nicotinate D-ribonucleotide phosphohydrolase, EC 3.1.3.5
   H2O + Nicotinate ribonucleotide → Phosphate + Nicotinate D-ribonucleoside  (cytosol_0)
   Genes: fig|266.10.peg.3723

7. Nicotinate D-ribonucleoside:orthophosphate ribosyltransferase, EC 2.4.2.1
   Phosphate + Nicotinate D-ribonucleoside ⇌ H+ + Niacin + Ribose 1-phosphate  (cytosol_0)
   Genes: fig|266.10.peg.1217

8. Nicotinate D ribonucleotide diphosphate phosphoribosyltransferase, EC 2.4.2.11
   PPi + Nicotinate ribonucleotide ⇌ PRPP + Niacin  (cytosol_0)
   Genes: fig|266.10.peg.807

9. N-Ribosylnicotinamide:orthophosphate ribosyltransferase, EC 2.4.2.1
   Phosphate + N-Ribosylnicotinamide ⇌ H+ + Nicotinamide + Ribose 1-phosphate  (cytosol_0)
   Genes: fig|266.10.peg.1217

10. Nicotinamide amidohydrolase, EC 3.5.1.19, 3.5.1.4
   H2O + Nicotinamide → NH3 + Niacin  (cytosol_0)
   Genes: fig|266.10.peg.806

11. ATP:nicotinamide-nucleotide adenylyltransferase, EC 2.7.7.1, 2.7.7.18
   ATP + Nicotinate ribonucleotide ⇌ PPi + Deamido-NAD  (cytosol_0)
   Genes: fig|266.10.peg.3170 or fig|266.10.peg.3894 or fig|266.10.peg.2120 or fig|266.10.peg.3894 or fig|266.10.peg.3170

12. Deamido-NAD+:L-glutamine amido-ligase (AMP-forming), EC 6.3.5.1
   H2O + ATP + L-Glutamine + Deamido-NAD → NAD + PPi + AMP + L-Glutamate + 2 H+  (cytosol_0)
   Genes: fig|266.10.peg.4630 or fig|266.10.peg.808

13. deamido NAD plus ammonia ligase AMP forming, EC 6.3.1.5, 6.3.5.1
   ATP + NH3 + Deamido-NAD → NAD + PPi + AMP + 2 H+  (cytosol_0)
   Genes: fig|266.10.peg.808

14. Nicotinamide ribonucleotide phosphohydrolase, EC 3.1.3.5
   H2O + Nicotinamide ribonucleotide → Phosphate + N-Ribosylnicotinamide  (cytosol_0)
   Genes: fig|266.10.peg.3723 or fig|266.10.peg.4869

15. ATP:N-ribosylnicotinamide 5'-phosphotransferase, EC 2.7.1.22
   ATP + N-Ribosylnicotinamide ⇌ ADP + H+ + Nicotinamide ribonucleotide  (cytosol_0)
   Genes: fig|266.10.peg.2864

16. ATP:nicotinamide-nucleotide adenylyltransferase, EC 2.7.7.1, 2.7.7.18
   ATP + Nicotinamide ribonucleotide ⇌ NAD + PPi  (cytosol_0)
   Genes: fig|266.10.peg.2120 or fig|266.10.peg.3170 or fig|266.10.peg.3894

Genes: fig|266.10.peg.3588, fig|266.10.peg.3723, fig|266.10.peg.4630, fig|266.10.peg.808, fig|266.10.peg.4869, fig|266.10.peg.3586, fig|266.10.peg.806, fig|266.10.peg.3170, fig|266.10.peg.3894, fig|266.10.peg.2120, fig|266.10.peg.1217, fig|266.10.peg.2131, fig|266.10.peg.807, fig|266.10.peg.2864, fig|266.10.peg.4418, fig|266.10.peg.3587

Subsystem: Nicotinate and nicotinamide metabolism